One subsystem of AGORA2 Staphylococcus epidermidis NIH04003, a genome-scale metabolic model of Staphylococcus epidermidis NIH04003, version 2.01: 12 reactions and 11 genes.

- ATP + NAD+ → ADP + H+ + NADP+ in the cytosol. NAD Kinase (EC 2.7.1.23), encoded by HMPREF1387_RS09550. Rhea 18632; KEGG R00104; MetaNetX MNXR101882.
- dTTP + NAD+ → dTDP + H+ + NADP+ in the cytosol. NAD kinase (dTTP) (EC 2.7.1.23), encoded by HMPREF1387_RS09550. MetaNetX MNXR94325.
- ATP + H+ + NMN → NAD+ + Diphosphate in the cytosol. nicotinamide-nucleotide adenylyltransferase (EC 2.7.7.1, 2.7.7.18), encoded by HMPREF1387_RS06820. Rhea 21363; KEGG R00137; MetaNetX MNXR95841.
- ADP + H+ + NMN → ATP + N-Ribosylnicotinamide in the cytosol. NMN phosphatase (EC 3.1.3.2), encoded by HMPREF1387_RS08350. MetaNetX MNXR4644.
- phosphate + N-Ribosylnicotinamide ⇌ H+ + Nicotinamide + alpha-D-Ribose 1-phosphate in the cytosol. Purine-Nucleoside Phosphorylase (EC 2.4.2.-, 2.4.2.1), encoded by HMPREF1387_RS00495 or WP_002440540.1. KEGG R02294; MetaNetX MNXR103048.
- H2O + Nicotinamide → Nicotinate + Ammonium in the cytosol. nicotinamidase (EC 3.5.1.19), encoded by HMPREF1387_RS01150. MetaNetX MNXR83458.
- H+ + Nicotinate + 5-Phospho-alpha-D-ribose 1-diphosphate → Nicotinate D-ribonucleotide + Diphosphate in the cytosol. NAPRTase (EC 2.4.2.11), encoded by HMPREF1387_RS01170 or EQW00_RS04735. MetaNetX MNXR101910.
- ATP + H+ + Nicotinate D-ribonucleotide → Deamino-NAD+ + Diphosphate in the cytosol. Nicotinate-Nucleotide Adenylyltransferase (EC 2.7.7.1, 2.7.7.18), encoded by 1155132.3.972_4.peg. Rhea 22863; KEGG R03005; MetaNetX MNXR101978.
- ATP + Deamino-NAD+ + Ammonium → AMP + H+ + NAD+ + Diphosphate in the cytosol. NAD synthase (nh3) (EC 6.3.1.5, 6.3.5.1), encoded by 1155132.3.2119.peg. Rhea 21191; KEGG R00189; MetaNetX MNXR101897.
- ATP + Deamino-NAD+ + L-glutamine + H2O → AMP + L-glutamate + H+ + NAD+ + Diphosphate in the cytosol. NAD Synthase (Glutamine-Hydrolysing) (EC 6.3.5.1), encoded by purS. Rhea 24387; KEGG R00257; MetaNetX MNXR97678.
- 5,6-Dimethylbenzimidazole + Nicotinate D-ribonucleotide → N1-(5-Phospho-alpha-D-ribosyl)-5,6-dimethylbenzimidazole + H+ + Nicotinate in the cytosol. Nicotinate-nucleotide dimethylbenzimidazole phosphoribosyltransferase (EC 2.4.2.21), no gene assigned. MetaNetX MNXR3837.
- H+ + Nicotinate + alpha-D-Ribose 1-phosphate ⇌ Nicotinate D-ribonucleoside + phosphate in the cytosol. nucleotide phosphatase (EC 2.4.2.1), encoded by HMPREF1387_RS00495 or WP_002440540.1. MetaNetX MNXR3856.

Genes: HMPREF1387_RS09550, 1155132.3.2119.peg, purS, HMPREF1387_RS01170, EQW00_RS04735, HMPREF1387_RS06820, HMPREF1387_RS08350, HMPREF1387_RS01150, 1155132.3.972_4.peg, HMPREF1387_RS00495, WP_002440540.1

Subsystem: NAD metabolism